blankName (saracardoso/Metabolic_Models), a genome-scale metabolic model of Homo sapiens: subsystems with one or two reactions

Fatty acid desaturation (odd-chain)
1. MAR02288, EC 1.14.19.1
   H+ + heptadecanoyl-CoA + NADPH + O2 => (10Z)-heptadecenoyl-CoA + 2 H2O + NADP+  (cytosol)
   Genes: SCD or SCD5 Closed in the default model.
2. MAR02289, EC 1.14.19.1
   H+ + heptadecanoyl-CoA + NADPH + O2 => 9-heptadecenoyl-CoA + 2 H2O + NADP+  (cytosol)
   Genes: SCD or SCD5 Closed in the default model.

Lipoic acid metabolism
1. MAR06397, EC 1.8.1.4
   H+ + lipoic acid + NADH <=> dihydrolipoate + NAD+  (cytosol)
   Genes: DLD

Beta oxidation of odd-chain fatty acids (peroxisomal)
1. MAR03056
   10 CoA + 10 H2O + 10 NAD+ + 10 O2 + tricosanoyl-CoA => 10 acetyl-CoA + 10 H+ + 10 H2O2 + 10 NADH + propanoyl-CoA  (peroxisome)
   Evidence: PMID 16756494 Closed in the default model.

Urea cycle
1. Carbon-Dioxide:Ammonia Ligase (ADP-Forming, Carbamate-Phosphorylating), EC 6.3.4.16
   2 ATP + CO2 + H2O + NH4+ => 2 ADP + carbamoyl-phosphate + 3 H+ + Pi  (mitochondria)
   Genes: CPS1
   Evidence: PMID 15897806, 175068, 2893372, 3886433, 4347313, 7248316
2. RE0691C
   4-aminobutanal <=> 1-pyrroline + H2O  (cytosol)
   Evidence: PMID 10047787, 7040832

Vitamin C metabolism
1. RE2898C, EC 1.1.1.188
   monodehydroascorbate => dehydroascorbic acid + H+  (cytosol)
   Evidence: PMID 11160563

Vitamin B2 metabolism
1. FAD Diphosphatase
   FAD + H2O => AMP + 2 H+ + FMN  (extracellular)
   Genes: ENPP1 Closed in the default model.

CoA catabolism
1. Lysosomal Acid Phosphorylase (CoA)
   H2O + CoA => Pi + dephospho-CoA  (extracellular) Closed in the default model.

Hippurate metabolism
1. Benzoyl Coenzyme A Formation
   ATP + CoA + benzoate => AMP + PPi + Benzoyl Coenzyme A  (mitochondria)
   Evidence: PMID 20849615, 23342949 Closed in the default model.
2. Hippurate (Benzoylglycinate) Formation
   glycine + Benzoyl Coenzyme A => CoA + H+ + hippurate  (mitochondria)
   Evidence: PMID 20849615, 23342949 Closed in the default model.